A KEGG organism pathway
Organism: Neomoorella thermoacetica DSM 521 (Prokaryotes > Bacteria > Clostridia > Neomoorella)
Projected from a reference pathway through KEGG orthologs, so not all of it need apply to this organism.

[Reaction sequence 1]
Step 1: Pyruvate => (S)-2-Acetolactate. (S)-2-Acetolactate + CO2 <=> 2 Pyruvate (R00226, EC 2.2.1.6). Catalysed by acetolactate synthase I/II/III large subunit: ilvB1 (MOTHE_c23230), ilvB2 (MOTHE_c23250); acetolactate synthase I/III small subunit: ilvH (MOTHE_c23240).
Step 2: (S)-2-Acetolactate <=> 3-Hydroxy-3-methyl-2-oxobutanoic acid (R05071, EC 1.1.1.86). Catalysed by ketol-acid reductoisomerase: ilvC (MOTHE_c13360).
Step 3: 3-Hydroxy-3-methyl-2-oxobutanoic acid => (R)-2,3-Dihydroxy-3-methylbutanoate. (R)-2,3-Dihydroxy-3-methylbutanoate + NADP+ <=> 3-Hydroxy-3-methyl-2-oxobutanoic acid + NADPH + H+ (R04440, EC 1.1.1.86). Catalysed by ketol-acid reductoisomerase: ilvC.
  Alternative to steps 2-3: (S)-2-Acetolactate => (R)-2,3-Dihydroxy-3-methylbutanoate. (R)-2,3-Dihydroxy-3-methylbutanoate + NADP+ <=> (S)-2-Acetolactate + NADPH + H+ (R04439, EC 1.1.1.86). Catalysed by ketol-acid reductoisomerase: ilvC.
Step 4: (R)-2,3-Dihydroxy-3-methylbutanoate => 3-Methyl-2-oxobutanoic acid. (R)-2,3-Dihydroxy-3-methylbutanoate <=> 3-Methyl-2-oxobutanoic acid + H2O (R04441, EC 4.2.1.9). Catalysed by dihydroxy-acid dehydratase: ilvD (MOTHE_c23260).
Step 5: 3-Methyl-2-oxobutanoic acid <=> L-Valine. L-Valine + 2-Oxoglutarate <=> 3-Methyl-2-oxobutanoic acid + L-Glutamate (R01214, EC 2.6.1.42). Catalysed by branched-chain amino acid aminotransferase: ilvE2 (MOTHE_c23270).
Step 6: New starting compound: 2-Oxobutanoate => (S)-2-Aceto-2-hydroxybutanoate. Pyruvate + 2-Oxobutanoate <=> (S)-2-Aceto-2-hydroxybutanoate + CO2 (R08648, EC 2.2.1.6). Catalysed by acetolactate synthase I/II/III large subunit: ilvB1, ilvB2; acetolactate synthase I/III small subunit: ilvH.
Step 7: (S)-2-Aceto-2-hydroxybutanoate <=> (R)-3-Hydroxy-3-methyl-2-oxopentanoate (R05069, EC 1.1.1.86). Catalysed by ketol-acid reductoisomerase: ilvC.
Step 8: (R)-3-Hydroxy-3-methyl-2-oxopentanoate => (R)-2,3-Dihydroxy-3-methylpentanoate. (R)-2,3-Dihydroxy-3-methylpentanoate + NADP+ <=> (R)-3-Hydroxy-3-methyl-2-oxopentanoate + NADPH + H+ (R05068, EC 1.1.1.86). Catalysed by ketol-acid reductoisomerase: ilvC.
Step 9: (R)-2,3-Dihydroxy-3-methylpentanoate => (S)-3-Methyl-2-oxopentanoic acid. (R)-2,3-Dihydroxy-3-methylpentanoate <=> (S)-3-Methyl-2-oxopentanoic acid + H2O (R05070, EC 4.2.1.9). Catalysed by dihydroxy-acid dehydratase: ilvD.
Step 10: (S)-3-Methyl-2-oxopentanoic acid <=> L-Isoleucine. L-Isoleucine + 2-Oxoglutarate <=> (S)-3-Methyl-2-oxopentanoic acid + L-Glutamate (R02199, EC 2.6.1.42). Catalysed by branched-chain amino acid aminotransferase: ilvE2.

[Reaction sequence 2]
Step 1: L-Glutamate => N-Acetyl-L-glutamate. Acetyl-CoA + L-Glutamate <=> CoA + N-Acetyl-L-glutamate (R00259, EC 2.3.1.1). Catalysed by glutamate N-acetyltransferase / amino-acid N-acetyltransferase: argJ (MOTHE_c23590).
Step 2: N-Acetyl-L-glutamate => N-Acetyl-L-glutamate 5-phosphate. ATP + N-Acetyl-L-glutamate <=> ADP + N-Acetyl-L-glutamate 5-phosphate (R02649, EC 2.7.2.8). Catalysed by acetylglutamate kinase: argB (MOTHE_c23580).
Step 3: N-Acetyl-L-glutamate 5-phosphate => N-Acetyl-L-glutamate 5-semialdehyde. N-Acetyl-L-glutamate 5-semialdehyde + Orthophosphate + NADP+ <=> N-Acetyl-L-glutamate 5-phosphate + NADPH + H+ (R03443, EC 1.2.1.38). Catalysed by N-acetyl-gamma-glutamyl-phosphate reductase: argC (MOTHE_c23600).
Step 4: N-Acetyl-L-glutamate 5-semialdehyde => N-Acetylornithine. N-Acetylornithine + 2-Oxoglutarate <=> N-Acetyl-L-glutamate 5-semialdehyde + L-Glutamate (R02283, EC 2.6.1.11). Catalysed by acetylornithine/N-succinyldiaminopimelate aminotransferase: argD (MOTHE_c23570).
Step 5: N-Acetylornithine => L-Ornithine. N-Acetylornithine + L-Glutamate <=> L-Ornithine + N-Acetyl-L-glutamate (R02282, EC 2.3.1.35). Catalysed by glutamate N-acetyltransferase / amino-acid N-acetyltransferase: argJ.

[Reaction sequence 3]
Step 1: Oxaloacetate + Acetyl-CoA => Citrate. Citrate + CoA <=> Acetyl-CoA + H2O + Oxaloacetate (R00351, EC 2.3.3.5). Catalysed by 2-methylcitrate synthase: citA (MOTHE_c10830).
Step 2: Citrate => Isocitrate. Citrate <=> cis-Aconitate + H2O (R01325, EC 4.2.1.3). Catalysed by aconitate hydratase A / 2-methylisocitrate dehydratase: dmdA1 (MOTHE_c19170). Then: Isocitrate <=> cis-Aconitate + H2O (R01900, EC 4.2.1.3). Catalysed by aconitate hydratase A / 2-methylisocitrate dehydratase: dmdA1. Alternatively: Citrate <=> Isocitrate (R01324, EC 4.2.1.3). Catalysed by aconitate hydratase A / 2-methylisocitrate dehydratase: dmdA1.
Step 3: Isocitrate => 2-Oxoglutarate. Isocitrate + NAD+ <=> 2-Oxoglutarate + CO2 + NADH + H+ (R00709, EC 1.1.1.41). Catalysed by isocitrate dehydrogenase (NAD+): icd (MOTHE_c09500).

[Reaction sequence 4]
Step 1: 3-Methyl-2-oxobutanoic acid + Acetyl-CoA => alpha-Isopropylmalate. alpha-Isopropylmalate + CoA <=> Acetyl-CoA + 3-Methyl-2-oxobutanoic acid + H2O (R01213, EC 2.3.3.13). Catalysed by 2-isopropylmalate synthase: leuA3 (MOTHE_c23170), leuA4 (MOTHE_c23220).
Step 2: alpha-Isopropylmalate => (2R,3S)-3-Isopropylmalate. alpha-Isopropylmalate <=> 2-Isopropylmaleate + H2O (R03968, EC 4.2.1.33). Catalysed by 3-isopropylmalate/(R)-2-methylmalate dehydratase large subunit: dmdA2 (MOTHE_c23200), dmdA3 (MOTHE_c23210); 3-isopropylmalate/(R)-2-methylmalate dehydratase small subunit: dmdB (MOTHE_c23190). Then: (2R,3S)-3-Isopropylmalate <=> 2-Isopropylmaleate + H2O (R04001, EC 4.2.1.33). Catalysed by 3-isopropylmalate/(R)-2-methylmalate dehydratase large subunit: dmdA2, dmdA3; 3-isopropylmalate/(R)-2-methylmalate dehydratase small subunit: dmdB.
Step 3: (2R,3S)-3-Isopropylmalate => 4-Methyl-2-oxopentanoate. (2R,3S)-3-Isopropylmalate + NAD+ <=> (2S)-2-Isopropyl-3-oxosuccinate + NADH + H+ (R04426, EC 1.1.1.85). Catalysed by 3-isopropylmalate dehydrogenase: leuB (MOTHE_c23180). Then: 4-Methyl-2-oxopentanoate + CO2 <=> (2S)-2-Isopropyl-3-oxosuccinate (R01652). Non-enzymatic.

[Reaction sequence 5 (genes listed for only part of it)]
Step 1: Pyruvate + Thiamin diphosphate => 2-(alpha-Hydroxyethyl)thiamine diphosphate. Pyruvate + Thiamin diphosphate <=> 2-(alpha-Hydroxyethyl)thiamine diphosphate + CO2 (R00014, EC 2.2.1.6). Catalysed by acetolactate synthase I/II/III large subunit: ilvB1, ilvB2; acetolactate synthase I/III small subunit: ilvH.
Step 2: 2-(alpha-Hydroxyethyl)thiamine diphosphate + Enzyme N6-(lipoyl)lysine => [Dihydrolipoyllysine-residue acetyltransferase] S-acetyldihydrolipoyllysine + Thiamin diphosphate. Reaction R03270. No gene is listed for this step.
Step 3: [Dihydrolipoyllysine-residue acetyltransferase] S-acetyldihydrolipoyllysine => Acetyl-CoA + Enzyme N6-(dihydrolipoyl)lysine. Reaction R02569. No gene is listed for this step.
  Alternative to steps 1-3: Pyruvate => Acetyl-CoA. Pyruvate + CoA + NAD+ <=> Acetyl-CoA + CO2 + NADH + H+ (R00209, EC 1.2.1.104). Catalysed by dihydrolipoyl dehydrogenase: lpd (MOTHE_c17770). Alternatively: 2 Reduced ferredoxin + Acetyl-CoA + CO2 + 2 H+ <=> 2 Oxidized ferredoxin + Pyruvate + CoA (R01196, EC 1.2.7.1, 1.2.7.11). Catalysed by pyruvate ferredoxin oxidoreductase alpha subunit: porA1 (MOTHE_c03070), porA2 (MOTHE_c19600); pyruvate ferredoxin oxidoreductase beta subunit: padI (MOTHE_c03080), porB1 (MOTHE_c15890), porB2 (MOTHE_c19590); pyruvate ferredoxin oxidoreductase delta subunit: porD1 (MOTHE_c03060), porD3 (MOTHE_c19610); pyruvate ferredoxin oxidoreductase gamma subunit: padE (MOTHE_c03050), porC2 (MOTHE_c19620); 2-oxoglutarate/2-oxoacid ferredoxin oxidoreductase subunit alpha: padG1 (MOTHE_c00370), korA (MOTHE_c20260); 2-oxoglutarate/2-oxoacid ferredoxin oxidoreductase subunit beta: korB1 (MOTHE_c00380), korB2 (MOTHE_c20270); pyruvate-ferredoxin/flavodoxin oxidoreductase: nifJ (MOTHE_c00680). Alternatively: Pyruvate + CoA + Oxidized flavodoxin <=> Acetyl-CoA + CO2 + Reduced flavodoxin (R10866, EC 1.2.8.1). Catalysed by pyruvate-ferredoxin/flavodoxin oxidoreductase: nifJ.
Step 4: Enzyme N6-(dihydrolipoyl)lysine => Enzyme N6-(lipoyl)lysine. Enzyme N6-(dihydrolipoyl)lysine + NAD+ <=> Enzyme N6-(lipoyl)lysine + NADH + H+ (R07618, EC 1.8.1.4). Catalysed by dihydrolipoyl dehydrogenase: lpd.

[Reaction sequence 6 (genes listed for only part of it)]
Step 1: Pyruvate => (R)-2-Methylmalate. Reaction R07399. No gene is listed for this step.
Step 2: (R)-2-Methylmalate => 2-Methylmaleate. (R)-2-Methylmalate <=> 2-Methylmaleate + H2O (R03896, EC 4.2.1.35). Catalysed by 3-isopropylmalate/(R)-2-methylmalate dehydratase large subunit: dmdA2, dmdA3; 3-isopropylmalate/(R)-2-methylmalate dehydratase small subunit: dmdB.
Step 3: 2-Methylmaleate => D-erythro-3-Methylmalate. 2-Methylmaleate + H2O <=> D-erythro-3-Methylmalate (R03898, EC 4.2.1.35). Catalysed by 3-isopropylmalate/(R)-2-methylmalate dehydratase large subunit: dmdA2, dmdA3; 3-isopropylmalate/(R)-2-methylmalate dehydratase small subunit: dmdB.
Step 4: D-erythro-3-Methylmalate => 2-Oxobutanoate. 2-Oxobutanoate + CO2 + NADH + H+ <=> D-erythro-3-Methylmalate + NAD+ (R00994, EC 1.1.1.85). Catalysed by 3-isopropylmalate dehydrogenase: leuB.

[Further reactions]
  L-Aspartate => 4-Phospho-L-aspartate. ATP + L-Aspartate <=> ADP + 4-Phospho-L-aspartate (R00480, EC 2.7.2.4). Catalysed by aspartate kinase: MOTHE_c10270, lysC (MOTHE_c12880).
  4-Phospho-L-aspartate => L-Aspartate 4-semialdehyde. L-Aspartate 4-semialdehyde + Orthophosphate + NADP+ <=> 4-Phospho-L-aspartate + NADPH + H+ (R02291, EC 1.2.1.11). Catalysed by aspartate-semialdehyde dehydrogenase: asd (MOTHE_c10260).
  Links 2-Oxoglutarate + L-Phenylalanine and L-Glutamate + Phenylpyruvate. L-Phenylalanine + 2-Oxoglutarate <=> Phenylpyruvate + L-Glutamate (R00694, EC 2.6.1.1). Catalysed by aspartate aminotransferase: MOTHE_c14800.
  Links 2-Oxoglutarate + L-Tyrosine and L-Glutamate + 3-(4-Hydroxyphenyl)pyruvate. L-Tyrosine + 2-Oxoglutarate <=> 3-(4-Hydroxyphenyl)pyruvate + L-Glutamate (R00734, EC 2.6.1.1). Catalysed by aspartate aminotransferase: MOTHE_c14800.
  2-Oxoglutarate => Succinyl-CoA. 2 Reduced ferredoxin + Succinyl-CoA + CO2 + 2 H+ <=> 2 Oxidized ferredoxin + 2-Oxoglutarate + CoA (R01197, EC 1.2.7.11, 1.2.7.3). Catalysed by 2-oxoglutarate/2-oxoacid ferredoxin oxidoreductase subunit alpha: padG1, korA; 2-oxoglutarate/2-oxoacid ferredoxin oxidoreductase subunit beta: korB1, korB2; 2-oxoglutarate ferredoxin oxidoreductase subunit delta: ndhI1 (MOTHE_c00400), rsxB5 (MOTHE_c20250); 2-oxoglutarate ferredoxin oxidoreductase subunit gamma: MOTHE_c20280.
  2-Oxoglutarate => Succinyl-CoA. 2-Oxoglutarate + CoA + NAD+ <=> Succinyl-CoA + CO2 + NADH + H+ (R08549, EC 1.2.1.105). Catalysed by dihydrolipoyl dehydrogenase: lpd.
  2-Oxoadipate => Glutaryl-CoA. 2-Oxoadipate + CoA + NAD+ <=> Glutaryl-CoA + CO2 + NADH + H+ (R01933, EC 1.2.1.-). Catalysed by dihydrolipoyl dehydrogenase: lpd.
  3-Methyl-2-oxobutanoic acid => 2-Methylpropanoyl-CoA. 3-Methyl-2-oxobutanoic acid + CoA + NAD+ <=> 2-Methylpropanoyl-CoA + CO2 + NADH + H+ (R01210, EC 1.2.1.25). Catalysed by dihydrolipoyl dehydrogenase: lpd.
  2-Oxobutanoate => Propanoyl-CoA. 2 Oxidized ferredoxin + 2-Oxobutanoate + CoA <=> 2 Reduced ferredoxin + Propanoyl-CoA + CO2 + 2 H+ (R01199, EC 1.2.7.1). Catalysed by pyruvate ferredoxin oxidoreductase alpha subunit: porA1, porA2; pyruvate ferredoxin oxidoreductase beta subunit: padI, porB1, porB2; pyruvate ferredoxin oxidoreductase delta subunit: porD1, porD3; pyruvate ferredoxin oxidoreductase gamma subunit: padE, porC2.
  2-Oxobutanoate <=> (S)-2-Aminobutanoate. (S)-2-Aminobutanoate + 2-Oxoglutarate <=> 2-Oxobutanoate + L-Glutamate (R10991, EC 2.6.1.42). Catalysed by branched-chain amino acid aminotransferase: ilvE2.
  (S)-3-Methyl-2-oxopentanoic acid => (S)-2-Methylbutanoyl-CoA. (S)-3-Methyl-2-oxopentanoic acid + CoA + NAD+ <=> (S)-2-Methylbutanoyl-CoA + CO2 + NADH + H+ (R03171, EC 1.2.1.25). Catalysed by dihydrolipoyl dehydrogenase: lpd.
  Oxaloacetate <=> L-Aspartate. L-Aspartate + 2-Oxoglutarate <=> Oxaloacetate + L-Glutamate (R00355, EC 2.6.1.1). Catalysed by aspartate aminotransferase: MOTHE_c14800.
  alpha-Isopropylmalate => (2R,3S)-3-Isopropylmalate. (2R,3S)-3-Isopropylmalate <=> alpha-Isopropylmalate (R10170, EC 4.2.1.33). Catalysed by 3-isopropylmalate/(R)-2-methylmalate dehydratase large subunit: dmdA2, dmdA3; 3-isopropylmalate/(R)-2-methylmalate dehydratase small subunit: dmdB.
  (2R,3S)-3-Isopropylmalate => 4-Methyl-2-oxopentanoate. (2R,3S)-3-Isopropylmalate + NAD+ <=> 4-Methyl-2-oxopentanoate + CO2 + NADH + H+ (R10052, EC 1.1.1.85). Catalysed by 3-isopropylmalate dehydrogenase: leuB.
  4-Methyl-2-oxopentanoate <=> L-Leucine. L-Leucine + 2-Oxoglutarate <=> 4-Methyl-2-oxopentanoate + L-Glutamate (R01090, EC 2.6.1.42). Catalysed by branched-chain amino acid aminotransferase: ilvE2.
  4-Methyl-2-oxopentanoate => 3-Methylbutanoyl-CoA. 4-Methyl-2-oxopentanoate + CoA + NAD+ <=> 3-Methylbutanoyl-CoA + CO2 + NADH + H+ (R01651, EC 1.2.1.25). Catalysed by dihydrolipoyl dehydrogenase: lpd.
  2-(2'-Methylthio)ethylmalic acid <=> 3-(2'-Methylthio)ethylmalic acid (R08620, EC 4.2.1.170). Catalysed by 3-isopropylmalate/(R)-2-methylmalate dehydratase large subunit: dmdA2, dmdA3.
  Links 2-Oxo-5-methylthiopentanoic acid and Homomethionine. 2-Oxo-5-methylthiopentanoic acid + L-Amino acid <=> Homomethionine + 2-Oxo acid (R08622, EC 2.6.1.-). Catalysed by branched-chain amino acid aminotransferase: ilvE2.
  2-(3'-Methylthio)propylmalic acid <=> 3-(3'-Methylthio)propylmalic acid (R08624, EC 4.2.1.170). Catalysed by 3-isopropylmalate/(R)-2-methylmalate dehydratase large subunit: dmdA2, dmdA3.
  Links 2-Oxo-6-methylthiohexanoic acid and Dihomomethionine. 2-Oxo-6-methylthiohexanoic acid + L-Amino acid <=> Dihomomethionine + 2-Oxo acid (R08626, EC 2.6.1.-). Catalysed by branched-chain amino acid aminotransferase: ilvE2.
  2-(4'-Methylthio)butylmalic acid <=> 3-(4'-Methylthio)butylmalic acid (R08628, EC 4.2.1.170). Catalysed by 3-isopropylmalate/(R)-2-methylmalate dehydratase large subunit: dmdA2, dmdA3.
  2-(5'-Methylthio)pentylmalic acid <=> 3-(5'-Methylthio)pentylmalic acid (R08634, EC 4.2.1.170). Catalysed by 3-isopropylmalate/(R)-2-methylmalate dehydratase large subunit: dmdA2, dmdA3.
  2-(6'-Methylthio)hexylmalic acid <=> 3-(6'-Methylthio)hexylmalic acid (R08641, EC 4.2.1.170). Catalysed by 3-isopropylmalate/(R)-2-methylmalate dehydratase large subunit: dmdA2, dmdA3.
  2-(7'-Methylthio)heptylmalic acid <=> 3-(7'-Methylthio)heptylmalic acid (R08645, EC 4.2.1.170). Catalysed by 3-isopropylmalate/(R)-2-methylmalate dehydratase large subunit: dmdA2, dmdA3.

This pathway is 2-Oxocarboxylic acid metabolism - Neomoorella thermoacetica DSM 521.
KEGG pathway mtho01210
Class: Pathway map

2-Oxocarboxylic acids, also called 2-oxo acids and alpha-keto acids, are the most elementary set of metabolites that includes pyruvate (2-oxopropanoate), 2-oxobutanoate, oxaloacetate (2-oxosuccinate) and 2-oxoglutarate. This diagram illustrates the architecture of chain extension and modification reaction modules for 2-oxocarboxylic acids. The chain extension module RM001 is a tricarboxylic pathway where acetyl-CoA derived carbon is used to extend the chain length by one. The chain modification modules RM002 (including RM032) and RM033, together with a reductive amination step (RC00006 or RC00036), generate basic and branched-chain amino acids, respectively. The modification module RM030 is used in the biosynthesis of glucosinolates, a class of plant secondary metabolites, for conversion to oxime followed by addition of thio-glucose moiety. Furthermore, the chain extension from 2-oxoadipate to 2-oxosuberate is followed by coenzyme B biosynthesis in methonogenic archaea.

[Modules complete in this genome]
  Valine/isoleucine biosynthesis, pyruvate => valine / 2-oxobutanoate => isoleucine (M00019)
  Ornithine biosynthesis, glutamate => ornithine (M00028)
  Citrate cycle, first carbon oxidation, oxaloacetate => 2-oxoglutarate (M00010)
  Leucine biosynthesis, 2-oxoisovalerate => 2-oxoisocaproate (M00432)
  Pyruvate oxidation, pyruvate => acetyl-CoA (M00307)

[Related pathways]
  Citrate cycle (TCA cycle); Arginine biosynthesis; Alanine, aspartate and glutamate metabolism; Glycine, serine and threonine metabolism; Cysteine and methionine metabolism; Valine, leucine and isoleucine biosynthesis; Lysine biosynthesis; Lysine degradation; Pyruvate metabolism; Propanoate metabolism; Methane metabolism
